A KEGG organism pathway
Organism: Rickettsia prowazekii BuV67-CWPP (Prokaryotes > Bacteria > Alphaproteobacteria > Rickettsia)
Genes are placed on KEGG's reference pathway by orthology. The organism may not use every step.

[Reactions]
L-Valine <=> 3-Methyl-2-oxobutanoic acid. L-Valine + 2-Oxoglutarate <=> 3-Methyl-2-oxobutanoic acid + L-Glutamate (R01214, EC 2.6.1.42). Catalysed by branched-chain amino acid aminotransferase: MA1_02080.
Dephospho-CoA => CoA. ATP + Dephospho-CoA <=> ADP + CoA (R00130, EC 2.7.1.24). Catalysed by dephospho-CoA kinase: coaE (MA1_03530).
CoA + Apo-[acyl-carrier protein] => Acyl-carrier protein + Adenosine 3',5'-bisphosphate. CoA + Apo-[acyl-carrier protein] <=> Adenosine 3',5'-bisphosphate + Acyl-carrier protein (R01625, EC 2.7.8.7). Catalysed by holo-[acyl-carrier protein] synthase: acpS (MA1_02765).

[Compounds on the reference map, across all species]
CoA; Pyruvate; L-Aspartate; Adenosine 3',5'-bisphosphate; L-Cysteine; beta-Alanine; Uracil; 3-Methyl-2-oxobutanoic acid; L-Valine; Acyl-carrier protein; 5,6-Dihydrouracil; (R)-Pantoate; Spermine; Pantetheine; Pantothenate; Dephospho-CoA; 2-Dehydropantoate; (R)-4-Dehydropantoate; (R)-3,3-Dimethylmalate; Pantetheine 4'-phosphate; 3-Ureidopropionate; D-4'-Phosphopantothenate; Apo-[acyl-carrier protein]; N-((R)-Pantothenoyl)-L-cysteine; (R)-2,3-Dihydroxy-3-methylbutanoate; (R)-4'-Phosphopantothenoyl-L-cysteine; 3-Aminopropanal; Pantothenol; (S)-2-Acetolactate; (R)-4-Phosphopantoate

This pathway is Pantothenate and CoA biosynthesis - Rickettsia prowazekii BuV67-CWPP.
KEGG pathway rpo00770
Class: Metabolism > Metabolism of cofactors and vitamins

[Related pathways]
Glycolysis / Gluconeogenesis; Pyrimidine metabolism; Alanine, aspartate and glutamate metabolism; Cysteine and methionine metabolism; Propanoate metabolism
